One subsystem of 102611.3 (emmamglass/PATHGENN), a genome-scale metabolic model of Helicobacter pylori J166: 6 reactions and 6 genes.
The model file names no subsystems; reactions are grouped by the subsystem or pathway that their identifiers have in BiGG, VMH, KEGG or MetaCyc, so a group may be only a fragment of its pathway.
Identifiers like hpl:HPB8_1268 are KEGG genes, often of other species, which seem to stand in for this genome's matching genes.

- 2-Phenylacetamide + H2O + H+ ⇌ PACT + NH3 in the cytosol. 2-phenylacetamide amidohydrolase (EC 3.5.1.4), encoded by hpl:HPB8_1268.
- ATP + CoA + PACT → Phenylacetyl-CoA + PPi + AMP + 2 H+ in the cytosol. Phenylacetate-Coa Ligase (EC 6.2.1.30), encoded by dwd:DSCW_47150 or dalk:DSCA_28400.
- L-Glutamate + Phenylpyruvate ⇌ 2-Oxoglutarate + L-Phenylalanine in the cytosol. Phenylalanine Transaminase (EC 2.6.1.1, 2.6.1.5, 2.6.1.57), encoded by hpl:HPB8_876.
- 2-Hydroxy-6-ketononatrienedioate + H2O → H+ + Fumarate + Oxopent-4-enoate in the cytosol. 2-hydroxy-6-ketononotrienedioate hydrolase (EC 3.7.1.-, 3.7.1.14), encoded by crx:CRECT_1183.
- Oxopent-4-enoate + H2O ⇌ 4-Hydroxy-2-oxovalerate in the cytosol. 2-oxopent-4-enoate hydratase (EC 4.2.1.80), encoded by ebw:BWG_0239.
- 2-Hydroxy-6-oxonona-2,4-diene-1,9-dioate + H2O → Succinate + H+ + Oxopent-4-enoate in the cytosol. 2-Hydroxy-6-Oxonona-2,4-Diene-1,9-Dioate Succinylhydrolase (EC 3.7.1.-, 3.7.1.14), encoded by crx:CRECT_1183.

Genes: hpl:HPB8_1268, ebw:BWG_0239, dwd:DSCW_47150, dalk:DSCA_28400, hpl:HPB8_876, crx:CRECT_1183

Subsystem: Phenylalanine metabolism